AGORA2 Escherichia coli P0302293 9: Transport, periplasmatic (part 1 of 5)
Organism: Escherichia coli P0302293 9
1146 reactions.

1. 1,5-Diaminopentane diffusion extracellular to periplasm
   1,5-Diaminopentane [extracellular space] <=> 1,5-Diaminopentane [periplasm]

2. Lysine/Cadaverine antiporter, periplasmatic
   1,5-Diaminopentane [cytosol] + H+ [periplasm] + L-lysine [periplasm] <=> 1,5-Diaminopentane [periplasm] + H+ [cytosol] + L-lysine [cytosol]

3. L-lysine reversible transport via proton symport, periplasmatic
   H+ [periplasm] + L-lysine [periplasm] <=> H+ [cytosol] + L-lysine [cytosol]

4. L-lysine transport out via proton antiport (cytoplasm to extracellular), periplasmatic
   H+ [periplasm] + L-lysine [cytosol] => H+ [cytosol] + L-lysine [periplasm]

5. L-lysine diffusion extracellular to periplasm
   L-lysine [extracellular space] <=> L-lysine [periplasm]

6. 1,5-Diaminopentane (cadaverine) export, periplasmatic
   1,5-Diaminopentane [cytosol] => 1,5-Diaminopentane [periplasm]

7. 1-hydroxy S-ibuprofen-glucuronide diffusion extracellular to periplasm
   1-hydroxy S-ibuprofen-glucuronide [extracellular space] <=> 1-hydroxy S-ibuprofen-glucuronide [periplasm]

8. Glucuronate transport in via proton symport (in),1-hydroxy S-ibuprofen-glucuronide, periplasmatic
   1-hydroxy S-ibuprofen-glucuronide [periplasm] + H+ [periplasm] => 1-hydroxy S-ibuprofen-glucuronide [cytosol] + H+ [cytosol]

9. beta-glucuronidase reaction product export,1-hydroxy S-ibuprofen, periplasmatic
   1-hydroxy S-ibuprofen [cytosol] => 1-hydroxy S-ibuprofen [periplasm]

10. 1-hydroxy S-ibuprofen diffusion extracellular to periplasm
   1-hydroxy S-ibuprofen [extracellular space] <=> 1-hydroxy S-ibuprofen [periplasm]

11. 1-OH-midazolam-glucuronide diffusion extracellular to periplasm
   1-OH-midazolam-glucuronide [extracellular space] <=> 1-OH-midazolam-glucuronide [periplasm]

12. Glucuronate transport in via proton symport 1-OH-midazolam-glucuronide, periplasmatic
   1-OH-midazolam-glucuronide [periplasm] + H+ [periplasm] => 1-OH-midazolam-glucuronide [cytosol] + H+ [cytosol]

13. beta-glucuronidase reaction product export 1-OH-midazolam, periplasmatic
   1-OH-midazolam [cytosol] => 1-OH-midazolam [periplasm]

14. 1-OH-midazolam diffusion extracellular to periplasm
   1-OH-midazolam [extracellular space] <=> 1-OH-midazolam [periplasm]

15. 2-Dehydro-3-deoxy-D-gluconate diffusion extracellular to periplasm
   2-Dehydro-3-deoxy-D-gluconate [extracellular space] <=> 2-Dehydro-3-deoxy-D-gluconate [periplasm]

16. 2-dehydro-3-deoxy-D-gluconate transport via proton symport, reversible, periplasmatic
   2-Dehydro-3-deoxy-D-gluconate [periplasm] + H+ [periplasm] <=> 2-Dehydro-3-deoxy-D-gluconate [cytosol] + H+ [cytosol]

17. 2-Demethylmenaquinone 8 diffusion extracellular to periplasm
   2-Demethylmenaquinone 8 [extracellular space] <=> 2-Demethylmenaquinone 8 [periplasm]

18. 2-Demethylmenaquinone 8 uptake via ABC transporter, periplasmatic
   2-Demethylmenaquinone 8 [periplasm] + ATP [cytosol] + H2O [cytosol] => 2-Demethylmenaquinone 8 [cytosol] + ADP [cytosol] + H+ [cytosol] + phosphate [cytosol]

19. 2-hydroxy-atorvastatin-acyl-glucuronide diffusion extracellular to periplasm
   2-hydroxy-atorvastatin-acyl-glucuronide [extracellular space] <=> 2-hydroxy-atorvastatin-acyl-glucuronide [periplasm]

20. Glucuronate transport in via proton symport 2-hydroxy-atorvastatin-acyl-glucuronide, periplasmatic
   2-hydroxy-atorvastatin-acyl-glucuronide [periplasm] + H+ [periplasm] => 2-hydroxy-atorvastatin-acyl-glucuronide [cytosol] + H+ [cytosol]

21. beta-glucuronidase reaction product export 2-hydroxy-atorvastatin-acid / ortho-hydroxy-atorvastatin acid, periplasmatic
   2-hydroxy-atorvastatin-acid / ortho-hydroxy-atorvastatin acid [cytosol] => 2-hydroxy-atorvastatin-acid / ortho-hydroxy-atorvastatin acid [periplasm]

22. 2-hydroxy-atorvastatin-acid / ortho-hydroxy-atorvastatin acid diffusion extracellular to periplasm
   2-hydroxy-atorvastatin-acid / ortho-hydroxy-atorvastatin acid [extracellular space] <=> 2-hydroxy-atorvastatin-acid / ortho-hydroxy-atorvastatin acid [periplasm]

23. 2-hydroxy-atorvastatin-lactone-glucuronide diffusion extracellular to periplasm
   2-hydroxy-atorvastatin-lactone-glucuronide [extracellular space] <=> 2-hydroxy-atorvastatin-lactone-glucuronide [periplasm]

24. Glucuronate transport in via proton symport 2-hydroxy-atorvastatin-lactone-glucuronide, periplasmatic
   2-hydroxy-atorvastatin-lactone-glucuronide [periplasm] + H+ [periplasm] => 2-hydroxy-atorvastatin-lactone-glucuronide [cytosol] + H+ [cytosol]

25. beta-glucuronidase reaction product export 2-hydroxy-atorvastatin-lactone / ortho-hydroxy-atorvastatin lactone, periplasmatic
   2-hydroxy-atorvastatin-lactone / ortho-hydroxy-atorvastatin lactone [cytosol] => 2-hydroxy-atorvastatin-lactone / ortho-hydroxy-atorvastatin lactone [periplasm]

26. 2-hydroxy-atorvastatin-lactone / ortho-hydroxy-atorvastatin lactone diffusion extracellular to periplasm
   2-hydroxy-atorvastatin-lactone / ortho-hydroxy-atorvastatin lactone [extracellular space] <=> 2-hydroxy-atorvastatin-lactone / ortho-hydroxy-atorvastatin lactone [periplasm]

27. 2-hydroxy S-ibuprofen-glucuronide diffusion extracellular to periplasm
   2-hydroxy S-ibuprofen-glucuronide [extracellular space] <=> 2-hydroxy S-ibuprofen-glucuronide [periplasm]

28. Glucuronate transport in via proton symport (in),2-hydroxy S-ibuprofen-glucuronide, periplasmatic
   2-hydroxy S-ibuprofen-glucuronide [periplasm] + H+ [periplasm] => 2-hydroxy S-ibuprofen-glucuronide [cytosol] + H+ [cytosol]

29. beta-glucuronidase reaction product export,2-hydroxy-S-ibuprofen, periplasmatic
   2-hydroxy-S-ibuprofen [cytosol] => 2-hydroxy-S-ibuprofen [periplasm]

30. 2-hydroxy-S-ibuprofen diffusion extracellular to periplasm
   2-hydroxy-S-ibuprofen [extracellular space] <=> 2-hydroxy-S-ibuprofen [periplasm]

31. 2-Hydroxyphenylacetate diffusion extracellular to periplasm
   2-Hydroxyphenylacetate [extracellular space] <=> 2-Hydroxyphenylacetate [periplasm]

32. 2-Hydroxyphenylacetate transport in via proton symport reversible, periplasmatic
   2-Hydroxyphenylacetate [periplasm] + H+ [periplasm] <=> 2-Hydroxyphenylacetate [cytosol] + H+ [cytosol]

33. 2-Oxobutanoate diffusion extracellular to periplasm
   2-Oxobutanoate [extracellular space] <=> 2-Oxobutanoate [periplasm]

34. 2-Oxobutanoate transport via proton symport, reversible, periplasmatic
   2-Oxobutanoate [periplasm] + H+ [periplasm] <=> 2-Oxobutanoate [cytosol] + H+ [cytosol]

35. 2-Hydroxy Carbamazepine Glucuronide diffusion extracellular to periplasm
   2-Hydroxy Carbamazepine Glucuronide [extracellular space] <=> 2-Hydroxy Carbamazepine Glucuronide [periplasm]

36. Glucuronate transport in via proton symport 2-Hydroxy Carbamazepine Glucuronide, periplasmatic
   2-Hydroxy Carbamazepine Glucuronide [periplasm] + H+ [periplasm] => 2-Hydroxy Carbamazepine Glucuronide [cytosol] + H+ [cytosol]

37. beta-glucuronidase reaction product export 2-Hydroxycarbamazepine, periplasmatic
   2-Hydroxycarbamazepine [cytosol] => 2-Hydroxycarbamazepine [periplasm]

38. 2-Hydroxycarbamazepine diffusion extracellular to periplasm
   2-Hydroxycarbamazepine [extracellular space] <=> 2-Hydroxycarbamazepine [periplasm]

39. 2-Hydroxymetronidazole Glucuronide diffusion extracellular to periplasm
   2-Hydroxymetronidazole Glucuronide [extracellular space] <=> 2-Hydroxymetronidazole Glucuronide [periplasm]

40. Glucuronate transport in via proton symport 2-Hydroxymetronidazole Glucuronide, periplasmatic
   2-Hydroxymetronidazole Glucuronide [periplasm] + H+ [periplasm] => 2-Hydroxymetronidazole Glucuronide [cytosol] + H+ [cytosol]

41. beta-glucuronidase reaction product export 2-Hydroxymetronidazole, periplasmatic
   2-Hydroxymetronidazole [cytosol] => 2-Hydroxymetronidazole [periplasm]

42. 2-Hydroxymetronidazole diffusion extracellular to periplasm
   2-Hydroxymetronidazole [extracellular space] <=> 2-Hydroxymetronidazole [periplasm]

43. (3,4-dihydroxyphenyl)acetate diffusion extracellular to periplasm
   (3,4-dihydroxyphenyl)acetate [extracellular space] <=> (3,4-dihydroxyphenyl)acetate [periplasm]

44. (3,4-dihydroxyphenyl)acetate transport in via proton symport reversible, periplasmatic
   (3,4-dihydroxyphenyl)acetate [periplasm] + H+ [periplasm] <=> (3,4-dihydroxyphenyl)acetate [cytosol] + H+ [cytosol]

45. L-dopa diffusion extracellular to periplasm
   L-dopa [extracellular space] <=> L-dopa [periplasm]

46. L-Dopa/Dopamine antiport, periplasmatic
   L-dopa [periplasm] + Dopamine [cytosol] <=> L-dopa [cytosol] + Dopamine [periplasm]

47. Dopamine diffusion extracellular to periplasm
   Dopamine [extracellular space] <=> Dopamine [periplasm]

48. 3-hydroxy S-ibuprofen-glucuronide diffusion extracellular to periplasm
   3-hydroxy S-ibuprofen-glucuronide [extracellular space] <=> 3-hydroxy S-ibuprofen-glucuronide [periplasm]

49. Glucuronate transport in via proton symport (in),3-hydroxy S-ibuprofen-glucuronide, periplasmatic
   3-hydroxy S-ibuprofen-glucuronide [periplasm] + H+ [periplasm] => 3-hydroxy S-ibuprofen-glucuronide [cytosol] + H+ [cytosol]

50. beta-glucuronidase reaction product export,3-hydroxy S-ibuprofen, periplasmatic
   3-hydroxy S-ibuprofen [cytosol] => 3-hydroxy S-ibuprofen [periplasm]

51. 3-hydroxy S-ibuprofen diffusion extracellular to periplasm
   3-hydroxy S-ibuprofen [extracellular space] <=> 3-hydroxy S-ibuprofen [periplasm]

52. 3-Hydroxyphenylacetate diffusion extracellular to periplasm
   3-Hydroxyphenylacetate [extracellular space] <=> 3-Hydroxyphenylacetate [periplasm]

53. 3-Hydroxyphenylacetate transport in via proton symport reversible, periplasmatic
   3-Hydroxyphenylacetate [periplasm] + H+ [periplasm] <=> 3-Hydroxyphenylacetate [cytosol] + H+ [cytosol]

54. beta-glucuronidase reaction product export 3-methoxy-acetaminophen, periplasmatic
   3-methoxy-acetaminophen [cytosol] => 3-methoxy-acetaminophen [periplasm]

55. 3-methoxy-acetaminophen diffusion extracellular to periplasm
   3-methoxy-acetaminophen [extracellular space] <=> 3-methoxy-acetaminophen [periplasm]

56. 3-Hydroxy Carbamazepine Glucuronide diffusion extracellular to periplasm
   3-Hydroxy Carbamazepine Glucuronide [extracellular space] <=> 3-Hydroxy Carbamazepine Glucuronide [periplasm]

57. Glucuronate transport in via proton symport 3-Hydroxy Carbamazepine Glucuronide, periplasmatic
   3-Hydroxy Carbamazepine Glucuronide [periplasm] + H+ [periplasm] => 3-Hydroxy Carbamazepine Glucuronide [cytosol] + H+ [cytosol]

58. beta-glucuronidase reaction product export 3-Hydroxycarbamazepine, periplasmatic
   3-Hydroxycarbamazepine [cytosol] => 3-Hydroxycarbamazepine [periplasm]

59. 3-Hydroxycarbamazepine diffusion extracellular to periplasm
   3-Hydroxycarbamazepine [extracellular space] <=> 3-Hydroxycarbamazepine [periplasm]

60. 3-Hydroxydesloratadine Glucuronide diffusion extracellular to periplasm
   3-Hydroxydesloratadine Glucuronide [extracellular space] <=> 3-Hydroxydesloratadine Glucuronide [periplasm]

61. Glucuronate transport in via proton symport 3-Hydroxydesloratadine Glucuronide, periplasmatic
   3-Hydroxydesloratadine Glucuronide [periplasm] + H+ [periplasm] => 3-Hydroxydesloratadine Glucuronide [cytosol] + H+ [cytosol]

62. beta-glucuronidase reaction product export 3-Hydroxydesloratadine, periplasmatic
   3-Hydroxydesloratadine [cytosol] => 3-Hydroxydesloratadine [periplasm]

63. 3-Hydroxydesloratadine diffusion extracellular to periplasm
   3-Hydroxydesloratadine [extracellular space] <=> 3-Hydroxydesloratadine [periplasm]

64. 3-Hydroxy N-Desethylamiodarone Glucuronide (3-Hydroxy_MDEA_Glc) (M15) diffusion extracellular to periplasm
   3-Hydroxy N-Desethylamiodarone Glucuronide (3-Hydroxy_MDEA_Glc) (M15) [extracellular space] <=> 3-Hydroxy N-Desethylamiodarone Glucuronide (3-Hydroxy_MDEA_Glc) (M15) [periplasm]

65. Glucuronate transport in via proton symport 3-Hydroxy N-Desethylamiodarone Glucuronide (3-Hydroxy_MDEA_Glc) (M15), periplasmatic
   3-Hydroxy N-Desethylamiodarone Glucuronide (3-Hydroxy_MDEA_Glc) (M15) [periplasm] + H+ [periplasm] => 3-Hydroxy N-Desethylamiodarone Glucuronide (3-Hydroxy_MDEA_Glc) (M15) [cytosol] + H+ [cytosol]

66. beta-glucuronidase reaction product export 3-Hydroxy N-Desethylamiodarone (3-Hydroxy_MDEA) (M8), periplasmatic
   3-Hydroxy N-Desethylamiodarone (3-Hydroxy_MDEA) (M8) [cytosol] => 3-Hydroxy N-Desethylamiodarone (3-Hydroxy_MDEA) (M8) [periplasm]

67. 3-Hydroxy N-Desethylamiodarone (3-Hydroxy_MDEA) (M8) diffusion extracellular to periplasm
   3-Hydroxy N-Desethylamiodarone (3-Hydroxy_MDEA) (M8) [extracellular space] <=> 3-Hydroxy N-Desethylamiodarone (3-Hydroxy_MDEA) (M8) [periplasm]

68. 3-Hydroxymorphinan O-Glucuronide diffusion extracellular to periplasm
   3-Hydroxymorphinan O-Glucuronide [extracellular space] <=> 3-Hydroxymorphinan O-Glucuronide [periplasm]

69. Glucuronate transport in via proton symport 3-Hydroxymorphinan O-Glucuronide, periplasmatic
   3-Hydroxymorphinan O-Glucuronide [periplasm] + H+ [periplasm] => 3-Hydroxymorphinan O-Glucuronide [cytosol] + H+ [cytosol]

70. beta-glucuronidase reaction product export 3-Hydroxymorphinan, periplasmatic
   3-Hydroxymorphinan [cytosol] => 3-Hydroxymorphinan [periplasm]

71. 3-Hydroxymorphinan diffusion extracellular to periplasm
   3-Hydroxymorphinan [extracellular space] <=> 3-Hydroxymorphinan [periplasm]

72. 4-Aminobutanoate diffusion extracellular to periplasm
   4-Aminobutanoate [extracellular space] <=> 4-Aminobutanoate [periplasm]

73. 4-aminobutyrate reversible transport in via proton symport, irreversible, periplasmatic
   4-Aminobutanoate [periplasm] + H+ [periplasm] => 4-Aminobutanoate [cytosol] + H+ [cytosol]

74. 4-aminobutyrate/glutamate antiport, periplasmatic
   4-Aminobutanoate [cytosol] + L-glutamate [periplasm] <=> 4-Aminobutanoate [periplasm] + L-glutamate [cytosol]

75. 4-Aminobenzoate diffusion extracellular to periplasm
   4-Aminobenzoate [extracellular space] <=> 4-Aminobenzoate [periplasm]

76. 4-aminobenzoic acid transport via proton symport, periplasmatic
   4-Aminobenzoate [periplasm] + H+ [periplasm] => 4-Aminobenzoate [cytosol] + H+ [cytosol]

77. 4-Dehydroxytempol 1-O-Glucuronide diffusion extracellular to periplasm
   4-Dehydroxytempol 1-O-Glucuronide [extracellular space] <=> 4-Dehydroxytempol 1-O-Glucuronide [periplasm]

78. Glucuronate transport in via proton symport 4-Dehydroxytempol 1-O-Glucuronide, periplasmatic
   4-Dehydroxytempol 1-O-Glucuronide [periplasm] + H+ [periplasm] => 4-Dehydroxytempol 1-O-Glucuronide [cytosol] + H+ [cytosol]

79. beta-glucuronidase reaction product export 4-Dehydroxytempol, periplasmatic
   4-Dehydroxytempol [cytosol] => 4-Dehydroxytempol [periplasm]

80. 4-Dehydroxytempol diffusion extracellular to periplasm
   4-Dehydroxytempol [extracellular space] <=> 4-Dehydroxytempol [periplasm]

81. 4-OH-midazolam-glucuronide diffusion extracellular to periplasm
   4-OH-midazolam-glucuronide [extracellular space] <=> 4-OH-midazolam-glucuronide [periplasm]

82. Glucuronate transport in via proton symport 4-OH-midazolam-glucuronide, periplasmatic
   4-OH-midazolam-glucuronide [periplasm] + H+ [periplasm] => 4-OH-midazolam-glucuronide [cytosol] + H+ [cytosol]

83. beta-glucuronidase reaction product export 4-OH-midazolam, periplasmatic
   4-OH-midazolam [cytosol] => 4-OH-midazolam [periplasm]

84. 4-OH-midazolam diffusion extracellular to periplasm
   4-OH-midazolam [extracellular space] <=> 4-OH-midazolam [periplasm]

85. 4-Hydroxydiclofenac Glucuronide diffusion extracellular to periplasm
   4-Hydroxydiclofenac Glucuronide [extracellular space] <=> 4-Hydroxydiclofenac Glucuronide [periplasm]

86. Glucuronate transport in via proton symport 4-Hydroxydiclofenac Glucuronide, periplasmatic
   4-Hydroxydiclofenac Glucuronide [periplasm] + H+ [periplasm] => 4-Hydroxydiclofenac Glucuronide [cytosol] + H+ [cytosol]

87. beta-glucuronidase reaction product export 4-Hydroxydiclofenac, periplasmatic
   4-Hydroxydiclofenac [cytosol] => 4-Hydroxydiclofenac [periplasm]

88. 4-Hydroxydiclofenac diffusion extracellular to periplasm
   4-Hydroxydiclofenac [extracellular space] <=> 4-Hydroxydiclofenac [periplasm]

89. 4-Hydroxybenzyl Ketoprofen Glucuronide diffusion extracellular to periplasm
   4-Hydroxybenzyl Ketoprofen Glucuronide [extracellular space] <=> 4-Hydroxybenzyl Ketoprofen Glucuronide [periplasm]

90. Glucuronate transport in via proton symport 4-Hydroxybenzyl Ketoprofen Glucuronide, periplasmatic
   4-Hydroxybenzyl Ketoprofen Glucuronide [periplasm] + H+ [periplasm] => 4-Hydroxybenzyl Ketoprofen Glucuronide [cytosol] + H+ [cytosol]

91. beta-glucuronidase reaction product export 4-Hydroxybenzyl Ketoprofen, periplasmatic
   4-Hydroxybenzyl Ketoprofen [cytosol] => 4-Hydroxybenzyl Ketoprofen [periplasm]

92. 4-Hydroxybenzyl Ketoprofen diffusion extracellular to periplasm
   4-Hydroxybenzyl Ketoprofen [extracellular space] <=> 4-Hydroxybenzyl Ketoprofen [periplasm]

93. 4-Hydroxy Levamisole Glucuronide diffusion extracellular to periplasm
   4-Hydroxy Levamisole Glucuronide [extracellular space] <=> 4-Hydroxy Levamisole Glucuronide [periplasm]

94. Glucuronate transport in via proton symport 4-Hydroxy Levamisole Glucuronide, periplasmatic
   4-Hydroxy Levamisole Glucuronide [periplasm] + H+ [periplasm] => 4-Hydroxy Levamisole Glucuronide [cytosol] + H+ [cytosol]

95. beta-glucuronidase reaction product export 4-Hydroxy Levamisole (M1), periplasmatic
   4-Hydroxy Levamisole (M1) [cytosol] => 4-Hydroxy Levamisole (M1) [periplasm]

96. 4-Hydroxy Levamisole (M1) diffusion extracellular to periplasm
   4-Hydroxy Levamisole (M1) [extracellular space] <=> 4-Hydroxy Levamisole (M1) [periplasm]

97. 4-Hydroxymethamphetamine Glucuronide diffusion extracellular to periplasm
   4-Hydroxymethamphetamine Glucuronide [extracellular space] <=> 4-Hydroxymethamphetamine Glucuronide [periplasm]

98. Glucuronate transport in via proton symport 4-Hydroxymethamphetamine Glucuronide, periplasmatic
   4-Hydroxymethamphetamine Glucuronide [periplasm] + H+ [periplasm] => 4-Hydroxymethamphetamine Glucuronide [cytosol] + H+ [cytosol]

99. beta-glucuronidase reaction product export 4-Hydroxymethamphetamine, periplasmatic
   4-Hydroxymethamphetamine [cytosol] => 4-Hydroxymethamphetamine [periplasm]

100. 4-Hydroxymethamphetamine diffusion extracellular to periplasm
   4-Hydroxymethamphetamine [extracellular space] <=> 4-Hydroxymethamphetamine [periplasm]

101. 4-Hydroxypropranolol Glucuronide diffusion extracellular to periplasm
   4-Hydroxypropranolol Glucuronide [extracellular space] <=> 4-Hydroxypropranolol Glucuronide [periplasm]

102. Glucuronate transport in via proton symport 4-Hydroxypropranolol Glucuronide, periplasmatic
   4-Hydroxypropranolol Glucuronide [periplasm] + H+ [periplasm] => 4-Hydroxypropranolol Glucuronide [cytosol] + H+ [cytosol]

103. beta-glucuronidase reaction product export 4-Hydroxypropanolol, periplasmatic
   4-Hydroxypropanolol [cytosol] => 4-Hydroxypropanolol [periplasm]

104. 4-Hydroxypropanolol diffusion extracellular to periplasm
   4-Hydroxypropanolol [extracellular space] <=> 4-Hydroxypropanolol [periplasm]

105. 4-Hydroxy Triazolam Glucuronide diffusion extracellular to periplasm
   4-Hydroxy Triazolam Glucuronide [extracellular space] <=> 4-Hydroxy Triazolam Glucuronide [periplasm]

106. Glucuronate transport in via proton symport 4-Hydroxy Triazolam Glucuronide, periplasmatic
   4-Hydroxy Triazolam Glucuronide [periplasm] + H+ [periplasm] => 4-Hydroxy Triazolam Glucuronide [cytosol] + H+ [cytosol]

107. beta-glucuronidase reaction product export 4-Hydroxytriazolam, periplasmatic
   4-Hydroxytriazolam [cytosol] => 4-Hydroxytriazolam [periplasm]

108. 4-Hydroxytriazolam diffusion extracellular to periplasm
   4-Hydroxytriazolam [extracellular space] <=> 4-Hydroxytriazolam [periplasm]

109. 4-Hydroxyvoriconazole Glucuronide diffusion extracellular to periplasm
   4-Hydroxyvoriconazole Glucuronide [extracellular space] <=> 4-Hydroxyvoriconazole Glucuronide [periplasm]

110. Glucuronate transport in via proton symport 4-Hydroxyvoriconazole Glucuronide, periplasmatic
   4-Hydroxyvoriconazole Glucuronide [periplasm] + H+ [periplasm] => 4-Hydroxyvoriconazole Glucuronide [cytosol] + H+ [cytosol]

111. beta-glucuronidase reaction product export 4-Hydroxyvoriconazole, periplasmatic
   4-Hydroxyvoriconazole [cytosol] => 4-Hydroxyvoriconazole [periplasm]

112. 4-Hydroxyvoriconazole diffusion extracellular to periplasm
   4-Hydroxyvoriconazole [extracellular space] <=> 4-Hydroxyvoriconazole [periplasm]

113. 5-aminosalicylic acid (Mesalamine) diffusion extracellular to periplasm
   5-Aminosalicylic Acid (Mesalamine) [extracellular space] <=> 5-Aminosalicylic Acid (Mesalamine) [periplasm]

114. 5-aminosalicylic acid permease, periplasmatic
   5-Aminosalicylic Acid (Mesalamine) [periplasm] <=> 5-Aminosalicylic Acid (Mesalamine) [cytosol]

115. 5-Fluorouracil diffusion extracellular to periplasm
   5-Fluorouracil [extracellular space] <=> 5-Fluorouracil [periplasm]

116. 5-Fluorouracil transport via Faciliated Diffusion, periplasmatic
   5-Fluorouracil [periplasm] <=> 5-Fluorouracil [cytosol]

117. 5-Methyltetrahydrofolate diffusion extracellular to periplasm
   5-Methyltetrahydrofolate [extracellular space] <=> 5-Methyltetrahydrofolate [periplasm]

118. 5-hydroxy-fluvastatin-glucuronide diffusion extracellular to periplasm
   5-hydroxy-fluvastatin-glucuronide [extracellular space] <=> 5-hydroxy-fluvastatin-glucuronide [periplasm]

119. Glucuronate transport in via proton symport 5-hydroxy-fluvastatin-glucuronide, periplasmatic
   5-hydroxy-fluvastatin-glucuronide [periplasm] + H+ [periplasm] => 5-hydroxy-fluvastatin-glucuronide [cytosol] + H+ [cytosol]

120. beta-glucuronidase reaction product export 5-hydroxy-fluvastatin, periplasmatic
   5-hydroxy-fluvastatin [cytosol] => 5-hydroxy-fluvastatin [periplasm]

121. 5-hydroxy-fluvastatin diffusion extracellular to periplasm
   5-hydroxy-fluvastatin [extracellular space] <=> 5-hydroxy-fluvastatin [periplasm]

122. 5-Hydroxy-Sulfapyridine-O-Glucuronide diffusion extracellular to periplasm
   5-Hydroxy-Sulfapyridine-O-Glucuronide [extracellular space] <=> 5-Hydroxy-Sulfapyridine-O-Glucuronide [periplasm]

123. Glucuronate transport in via proton symport 5-Hydroxy-Sulfapyridine-O-Glucuronide, periplasmatic
   5-Hydroxy-Sulfapyridine-O-Glucuronide [periplasm] + H+ [periplasm] => 5-Hydroxy-Sulfapyridine-O-Glucuronide [cytosol] + H+ [cytosol]

124. beta-glucuronidase reaction product export 5-Hydroxy-Sulfapyridine, periplasmatic
   5-Hydroxy-Sulfapyridine [cytosol] => 5-Hydroxy-Sulfapyridine [periplasm]

125. 5-Hydroxy-Sulfapyridine diffusion extracellular to periplasm
   5-Hydroxy-Sulfapyridine [extracellular space] <=> 5-Hydroxy-Sulfapyridine [periplasm]

126. 6-beta-OH-gliclazide-glucuronide diffusion extracellular to periplasm
   6-beta-OH-gliclazide-glucuronide [extracellular space] <=> 6-beta-OH-gliclazide-glucuronide [periplasm]

127. Glucuronate transport in via proton symport 6-beta-OH-gliclazide-glucuronide, periplasmatic
   6-beta-OH-gliclazide-glucuronide [periplasm] + H+ [periplasm] => 6-beta-OH-gliclazide-glucuronide [cytosol] + H+ [cytosol]

128. beta-glucuronidase reaction product export 6-beta-OH-gliclazide, periplasmatic
   6-beta-OH-gliclazide [cytosol] => 6-beta-OH-gliclazide [periplasm]

129. 6-beta-OH-gliclazide diffusion extracellular to periplasm
   6-beta-OH-gliclazide [extracellular space] <=> 6-beta-OH-gliclazide [periplasm]

130. 6-hydroxy-fluvastatin-glucuronide diffusion extracellular to periplasm
   6-hydroxy-fluvastatin-glucuronide [extracellular space] <=> 6-hydroxy-fluvastatin-glucuronide [periplasm]

131. Glucuronate transport in via proton symport 6-hydroxy-fluvastatin-glucuronide, periplasmatic
   6-hydroxy-fluvastatin-glucuronide [periplasm] + H+ [periplasm] => 6-hydroxy-fluvastatin-glucuronide [cytosol] + H+ [cytosol]

132. beta-glucuronidase reaction product export 6-hydroxy-fluvastatin, periplasmatic
   6-hydroxy-fluvastatin [cytosol] => 6-hydroxy-fluvastatin [periplasm]

133. 6-hydroxy-fluvastatin diffusion extracellular to periplasm
   6-hydroxy-fluvastatin [extracellular space] <=> 6-hydroxy-fluvastatin [periplasm]

134. 7-Aminoclonazepam diffusion extracellular to periplasm
   7-Aminoclonazepam [extracellular space] <=> 7-Aminoclonazepam [periplasm]

135. 7-beta-OH-gliclazide-glucuronide diffusion extracellular to periplasm
   7-beta-OH-gliclazide-glucuronide [extracellular space] <=> 7-beta-OH-gliclazide-glucuronide [periplasm]

136. Glucuronate transport in via proton symport (in),7-beta-OH-gliclazide-glucuronide, periplasmatic
   7-beta-OH-gliclazide-glucuronide [periplasm] + H+ [periplasm] => 7-beta-OH-gliclazide-glucuronide [cytosol] + H+ [cytosol]

137. beta-glucuronidase reaction product export,7-beta-OH-gliclazide, periplasmatic
   7-beta-OH-gliclazide [cytosol] => 7-beta-OH-gliclazide [periplasm]

138. 7-beta-OH-gliclazide diffusion extracellular to periplasm
   7-beta-OH-gliclazide [extracellular space] <=> 7-beta-OH-gliclazide [periplasm]

139. 7-Dehydrochenodeoxycholate diffusion extracellular to periplasm
   7-Dehydrochenodeoxycholate [extracellular space] <=> 7-Dehydrochenodeoxycholate [periplasm]

140. 3alpha,12alpha-Dihydroxy-7-oxo-5beta-cholanate diffusion extracellular to periplasm
   3alpha,12alpha-Dihydroxy-7-oxo-5beta-cholanate [extracellular space] <=> 3alpha,12alpha-Dihydroxy-7-oxo-5beta-cholanate [periplasm]

141. Bile acid transport, 7-Dehydrocholate, periplasmatic
   3alpha,12alpha-Dihydroxy-7-oxo-5beta-cholanate [periplasm] + H+ [periplasm] <=> 3alpha,12alpha-Dihydroxy-7-oxo-5beta-cholanate [cytosol] + H+ [cytosol]

142. 7-hydroxy-Efavirenz Glucuronide diffusion extracellular to periplasm
   7-hydroxy-Efavirenz Glucuronide [extracellular space] <=> 7-hydroxy-Efavirenz Glucuronide [periplasm]

143. Glucuronate transport in via proton symport 7-hydroxy-Efavirenz Glucuronide, periplasmatic
   7-hydroxy-Efavirenz Glucuronide [periplasm] + H+ [periplasm] => 7-hydroxy-Efavirenz Glucuronide [cytosol] + H+ [cytosol]

144. beta-glucuronidase reaction product export 7-hydroxy-Efavirenz, periplasmatic
   7-hydroxy-Efavirenz [cytosol] => 7-hydroxy-Efavirenz [periplasm]

145. 7-hydroxy-Efavirenz diffusion extracellular to periplasm
   7-hydroxy-Efavirenz [extracellular space] <=> 7-hydroxy-Efavirenz [periplasm]

146. 8,14-Dihydroxyefavirenz Glucuronide diffusion extracellular to periplasm
   8,14-Dihydroxyefavirenz Glucuronide [extracellular space] <=> 8,14-Dihydroxyefavirenz Glucuronide [periplasm]

147. Glucuronate transport in via proton symport 8 14-Dihydroxyefavirenz Glucuronide, periplasmatic
   8,14-Dihydroxyefavirenz Glucuronide [periplasm] + H+ [periplasm] => 8,14-Dihydroxyefavirenz Glucuronide [cytosol] + H+ [cytosol]

148. beta-glucuronidase reaction product export 8 14-Dihydroxyefavirenz, periplasmatic
   8,14-Dihydroxyefavirenz [cytosol] => 8,14-Dihydroxyefavirenz [periplasm]

149. 8,14-Dihydroxyefavirenz diffusion extracellular to periplasm
   8,14-Dihydroxyefavirenz [extracellular space] <=> 8,14-Dihydroxyefavirenz [periplasm]

150. 8-hydroxy-Efavirenz Glucuronide diffusion extracellular to periplasm
   8-hydroxy-Efavirenz Glucuronide [extracellular space] <=> 8-hydroxy-Efavirenz Glucuronide [periplasm]

151. Glucuronate transport in via proton symport 8-hydroxy-Efavirenz Glucuronide, periplasmatic
   8-hydroxy-Efavirenz Glucuronide [periplasm] + H+ [periplasm] => 8-hydroxy-Efavirenz Glucuronide [cytosol] + H+ [cytosol]

152. beta-glucuronidase reaction product export 8-hydroxy-Efavirenz, periplasmatic
   8-hydroxy-Efavirenz [cytosol] => 8-hydroxy-Efavirenz [periplasm]

153. 8-hydroxy-Efavirenz diffusion extracellular to periplasm
   8-hydroxy-Efavirenz [extracellular space] <=> 8-hydroxy-Efavirenz [periplasm]

154. N-Acetyl-5-Aminosalicylic Acid permease, periplasmatic
   N-Acetyl-5-Aminosalicylic Acid [cytosol] <=> N-Acetyl-5-Aminosalicylic Acid [periplasm]

155. N-Acetyl-5-Aminosalicylic Acid diffusion extracellular to periplasm
   N-Acetyl-5-Aminosalicylic Acid [extracellular space] <=> N-Acetyl-5-Aminosalicylic Acid [periplasm]

156. acetaldehyde diffusion extracellular to periplasm
   Acetaldehyde [extracellular space] <=> Acetaldehyde [periplasm]

157. Acetaldehyde Reversible Transport, periplasmatic
   Acetaldehyde [periplasm] <=> Acetaldehyde [cytosol]

158. N-acetyl-D-glucosamine diffusion extracellular to periplasm
   N-acetyl-D-glucosamine [extracellular space] <=> N-acetyl-D-glucosamine [periplasm]

159. N-Acetyl-D-glucosamine transport via PEP:Pyr PTS, periplasmatic
   N-acetyl-D-glucosamine [periplasm] + Phosphoenolpyruvate [cytosol] => N-acetyl-D-glucosamine 6-phosphate(2-) [cytosol] + Pyruvate [cytosol]

160. N-Acetylisoniazid permease, periplasmatic
   N-Acetylisoniazid [cytosol] <=> N-Acetylisoniazid [periplasm]

161. N-Acetylisoniazid diffusion extracellular to periplasm
   N-Acetylisoniazid [extracellular space] <=> N-Acetylisoniazid [periplasm]

162. Acetaminophen glucuronide diffusion extracellular to periplasm
   Acetaminophen glucuronide [extracellular space] <=> Acetaminophen glucuronide [periplasm]

163. Glucuronate transport in via proton symport Acetaminophen glucuronide, periplasmatic
   Acetaminophen glucuronide [periplasm] + H+ [periplasm] => Acetaminophen glucuronide [cytosol] + H+ [cytosol]

164. Acetaminophen Glucuronide diffusion extracellular to periplasm
   Acetaminophen Glucuronide [extracellular space] <=> Acetaminophen Glucuronide [periplasm]

165. Glucuronate transport in via proton symport Acetaminophen Glucuronide, periplasmatic
   Acetaminophen Glucuronide [periplasm] + H+ [periplasm] => Acetaminophen Glucuronide [cytosol] + H+ [cytosol]

166. beta-glucuronidase reaction product export Acetaminophen, periplasmatic
   acetaminophen/ paracetamol [cytosol] => acetaminophen/ paracetamol [periplasm]

167. acetaminophen/ paracetamol diffusion extracellular to periplasm
   acetaminophen/ paracetamol [extracellular space] <=> acetaminophen/ paracetamol [periplasm]

168. Acetyl 4-Aminobenzoylglycine Glucuronide diffusion extracellular to periplasm
   Acetyl 4-Aminobenzoylglycine Glucuronide [extracellular space] <=> Acetyl 4-Aminobenzoylglycine Glucuronide [periplasm]

169. Glucuronate transport in via proton symport Acetyl 4-Aminobenzoylglycine Glucuronide, periplasmatic
   Acetyl 4-Aminobenzoylglycine Glucuronide [periplasm] + H+ [periplasm] => Acetyl 4-Aminobenzoylglycine Glucuronide [cytosol] + H+ [cytosol]

170. beta-glucuronidase reaction product export Acetyl 4-Aminobenzoylglycine, periplasmatic
   Acetyl 4-Aminobenzoylglycine [cytosol] => Acetyl 4-Aminobenzoylglycine [periplasm]

171. Acetyl 4-Aminobenzoylglycine diffusion extracellular to periplasm
   Acetyl 4-Aminobenzoylglycine [extracellular space] <=> Acetyl 4-Aminobenzoylglycine [periplasm]

172. acetate diffusion extracellular to periplasm
   Acetate [extracellular space] <=> Acetate [periplasm]

173. acetate transporter, periplasmatic
   Acetate [periplasm] <=> Acetate [cytosol]

174. Adenosine diffusion extracellular to periplasm
   Adenosine [extracellular space] <=> Adenosine [periplasm]

175. Adenosine Transport Cnt3, periplasmatic
   Adenosine [periplasm] + H+ [periplasm] <=> Adenosine [cytosol] + H+ [cytosol]

176. Adenosylcobalamin diffusion extracellular to periplasm
   Adenosylcobalamin [extracellular space] <=> Adenosylcobalamin [periplasm]

177. Adenosylcobalamin transport via ABC system, periplasmatic
   Adenosylcobalamin [periplasm] + ATP [cytosol] + H2O [cytosol] => Adenosylcobalamin [cytosol] + ADP [cytosol] + H+ [cytosol] + phosphate [cytosol]

178. Release of B12 by SIMPle Diffusion, periplasmatic
   Adenosylcobalamin [cytosol] => Adenosylcobalamin [periplasm]

179. 2-Oxoglutarate diffusion extracellular to periplasm
   2-Oxoglutarate [extracellular space] <=> 2-Oxoglutarate [periplasm]

180. 2-oxoglutarate reversible transport via symport, periplasmatic
   2-Oxoglutarate [periplasm] + H+ [periplasm] <=> 2-Oxoglutarate [cytosol] + H+ [cytosol]

181. L-alanyl-L-aspartate diffusion extracellular to periplasm
   L-alanyl-L-aspartate [extracellular space] <=> L-alanyl-L-aspartate [periplasm]

182. L-alanyl-L-aspartate transport via ABC system, periplasmatic
   L-alanyl-L-aspartate [periplasm] + ATP [cytosol] + H2O [cytosol] => ADP [cytosol] + L-alanyl-L-aspartate [cytosol] + H+ [cytosol] + phosphate [cytosol]

183. L-alanyl-L-glutamine diffusion extracellular to periplasm
   L-alanyl-L-glutamine [extracellular space] <=> L-alanyl-L-glutamine [periplasm]

184. L-alanyl-L-glutamine transport via ABC system, periplasmatic
   L-alanyl-L-glutamine [periplasm] + ATP [cytosol] + H2O [cytosol] => ADP [cytosol] + L-alanyl-L-glutamine [cytosol] + H+ [cytosol] + phosphate [cytosol]

185. L-alanyl-L-glutamate diffusion extracellular to periplasm
   L-alanyl-L-glutamate [extracellular space] <=> L-alanyl-L-glutamate [periplasm]

186. L-alanyl-L-glutamate transport via ABC system, periplasmatic
   L-alanyl-L-glutamate [periplasm] + ATP [cytosol] + H2O [cytosol] => ADP [cytosol] + L-alanyl-L-glutamate [cytosol] + H+ [cytosol] + phosphate [cytosol]

187. L-alanylglycine diffusion extracellular to periplasm
   L-alanylglycine [extracellular space] <=> L-alanylglycine [periplasm]

188. L-alanylglycine transport via ABC system, periplasmatic
   L-alanylglycine [periplasm] + ATP [cytosol] + H2O [cytosol] => ADP [cytosol] + L-alanylglycine [cytosol] + H+ [cytosol] + phosphate [cytosol]

189. L-alanyl-L-histidine diffusion extracellular to periplasm
   L-alanyl-L-histidine [extracellular space] <=> L-alanyl-L-histidine [periplasm]

190. L-alanyl-L-histidine transport via ABC system, periplasmatic
   L-alanyl-L-histidine [periplasm] + ATP [cytosol] + H2O [cytosol] => ADP [cytosol] + L-alanyl-L-histidine [cytosol] + H+ [cytosol] + phosphate [cytosol]

191. L-alanyl-L-leucine diffusion extracellular to periplasm
   L-alanyl-L-leucine [extracellular space] <=> L-alanyl-L-leucine [periplasm]

192. L-alanyl-L-leucine transport via ABC system, periplasmatic
   L-alanyl-L-leucine [periplasm] + ATP [cytosol] + H2O [cytosol] => ADP [cytosol] + L-alanyl-L-leucine [cytosol] + H+ [cytosol] + phosphate [cytosol]

193. L-alanyl-L-threonine diffusion extracellular to periplasm
   L-alanyl-L-threonine [extracellular space] <=> L-alanyl-L-threonine [periplasm]

194. L-alanyl-L-threonine transport via ABC system, periplasmatic
   L-alanyl-L-threonine [periplasm] + ATP [cytosol] + H2O [cytosol] => ADP [cytosol] + L-alanyl-L-threonine [cytosol] + H+ [cytosol] + phosphate [cytosol]

195. D-alanine diffusion extracellular to periplasm
   D-alanine [extracellular space] <=> D-alanine [periplasm]

196. D-Alanine Transport via Proton Symport, periplasmatic
   D-alanine [periplasm] + H+ [periplasm] <=> D-alanine [cytosol] + H+ [cytosol]

197. L-alanine diffusion extracellular to periplasm
   L-alanine [extracellular space] <=> L-alanine [periplasm]

198. Transport of Alanine via Pat4, periplasmatic
   L-alanine [periplasm] <=> L-alanine [cytosol]

199. L-alanine transport in via proton symport, periplasmatic
   L-alanine [periplasm] + H+ [periplasm] => L-alanine [cytosol] + H+ [cytosol]

200. Allantoin diffusion extracellular to periplasm
   Allantoin [extracellular space] <=> Allantoin [periplasm]

201. Allatoin transport in via proton symport, periplasmatic
   Allantoin [periplasm] + H+ [periplasm] <=> Allantoin [cytosol] + H+ [cytosol]

202. 4-Hydroxyalprazolam Glucuronide diffusion extracellular to periplasm
   4-Hydroxyalprazolam Glucuronide [extracellular space] <=> 4-Hydroxyalprazolam Glucuronide [periplasm]

203. Glucuronate transport in via proton symport 4-Hydroxyalprazolam Glucuronide, periplasmatic
   4-Hydroxyalprazolam Glucuronide [periplasm] + H+ [periplasm] => 4-Hydroxyalprazolam Glucuronide [cytosol] + H+ [cytosol]

204. beta-glucuronidase reaction product export 4-Hydroxyalprazolam, periplasmatic
   4-Hydroxyalprazolam [cytosol] => 4-Hydroxyalprazolam [periplasm]

205. 4-Hydroxyalprazolam diffusion extracellular to periplasm
   4-Hydroxyalprazolam [extracellular space] <=> 4-Hydroxyalprazolam [periplasm]

206. Alpha-Hydroxyalprazolam Glucuronide diffusion extracellular to periplasm
   Alpha-Hydroxyalprazolam Glucuronide [extracellular space] <=> Alpha-Hydroxyalprazolam Glucuronide [periplasm]

207. Glucuronate transport in via proton symport Alpha-Hydroxyalprazolam Glucuronide, periplasmatic
   Alpha-Hydroxyalprazolam Glucuronide [periplasm] + H+ [periplasm] => Alpha-Hydroxyalprazolam Glucuronide [cytosol] + H+ [cytosol]

208. beta-glucuronidase reaction product export Alpha-Hydroxyalprazolam, periplasmatic
   Alpha-Hydroxyalprazolam [cytosol] => Alpha-Hydroxyalprazolam [periplasm]

209. Alpha-Hydroxyalprazolam diffusion extracellular to periplasm
   Alpha-Hydroxyalprazolam [extracellular space] <=> Alpha-Hydroxyalprazolam [periplasm]

210. Desmethylalfentanil Glucuronide (AM14 Glucuronide) diffusion extracellular to periplasm
   Desmethylalfentanil Glucuronide (AM14 Glucuronide) [extracellular space] <=> Desmethylalfentanil Glucuronide (AM14 Glucuronide) [periplasm]

211. Glucuronate transport in via proton symport Desmethylalfentanil Glucuronide (AM14 Glucuronide), periplasmatic
   Desmethylalfentanil Glucuronide (AM14 Glucuronide) [periplasm] + H+ [periplasm] => Desmethylalfentanil Glucuronide (AM14 Glucuronide) [cytosol] + H+ [cytosol]

212. beta-glucuronidase reaction product export Desmethylalfentanil (AM14), periplasmatic
   Desmethylalfentanil (AM14) [cytosol] => Desmethylalfentanil (AM14) [periplasm]

213. Desmethylalfentanil (AM14) diffusion extracellular to periplasm
   Desmethylalfentanil (AM14) [extracellular space] <=> Desmethylalfentanil (AM14) [periplasm]